Alanine and Aspartate Metabolism in an organism or community that the file does not name
Subsystem of M1_S149.asm1 (Gibbons-Lab/2023_cdiff_venturelli), a genome-scale metabolic model of an organism or community that the file does not name. It holds 5 reactions and 15 genes.
The model file names no subsystems; reactions are grouped by the subsystem or pathway that their identifiers have in BiGG, VMH, KEGG or MetaCyc, so a group may be only a fragment of its pathway.

- L-Alanine <-> D-Alanine in the cytosol. Alanine racemase (EC 5.1.1.1), encoded by M1_S149_k141_135_95 or M1_S149_k141_165_12 or M1_S149_k141_171_218 or M1_S149_k141_28_101 or M1_S149_k141_52_51 or M1_S149_k141_81_48. Rhea 20249, 20250; KEGG R00401; MetaNetX MNXR95693.
- L-Asparagine + H2O -> L-Aspartate + Ammonium in the cytosol. L-asparaginase (EC 3.5.1.1, 3.5.1.38, 3.5.5.4), encoded by M1_S149_k141_135_91 or M1_S149_k141_172_80 or M1_S149_k141_47_16. Rhea 21016, 21017; KEGG R00485; MetaNetX MNXR96056.
- L-Aspartate + ATP + L-Glutamine + H2O -> AMP + L-Asparagine + L-Glutamate + H+ + Diphosphate in the cytosol. Asparagine synthase (glutamine-hydrolysing) (EC 6.3.5.4), encoded by M1_S149_k141_135_91 or M1_S149_k141_172_80 or M1_S149_k141_47_16. Rhea 12228, 12229; KEGG R00578; MetaNetX MNXR96059.
- 2-Oxoglutarate + L-Aspartate <-> L-Glutamate + Oxaloacetate in the cytosol. Aspartate transaminase (EC 2.6.1.1), encoded by M1_S149_k141_169_3 or M1_S149_k141_171_210 or M1_S149_k141_175_146 or M1_S149_k141_175_5 or M1_S149_k141_92_18. Rhea 21824, 21825; KEGG R00355; MetaNetX MNXR96079.
- L-Aspartate + ATP + Ammonium -> AMP + L-Asparagine + H+ + Diphosphate in the cytosol. Asparagine synthetase (EC 6.3.1.1, 6.3.5.4), encoded by M1_S149_k141_28_25. Rhea 11372, 11373; KEGG R00483; MetaNetX MNXR96060.

Genes: M1_S149_k141_135_95, M1_S149_k141_165_12, M1_S149_k141_171_218, M1_S149_k141_28_101, M1_S149_k141_52_51, M1_S149_k141_81_48, M1_S149_k141_135_91, M1_S149_k141_172_80, M1_S149_k141_47_16, M1_S149_k141_28_25, M1_S149_k141_169_3, M1_S149_k141_171_210, M1_S149_k141_175_146, M1_S149_k141_175_5, M1_S149_k141_92_18